One subsystem of model (SysBioChalmers/EnzymeConstrained_humanModels), a genome-scale metabolic model of Homo sapiens: 29 reactions and 24 genes.

reaction | equation | compartment | EC | gene rule | PMID
HMR_8379 | PI pool + UDP-N-acetylglucosamine -> H+ + N-acetyl-D-glucosaminylphosphatidylinositol + UDP | cytosol | 2.4.1.198 | PIGQ or PIGH or PIGC or HERC3 or PYURF or PIGA or PIGP | -
HMR_8380 | H2O + N-acetyl-D-glucosaminylphosphatidylinositol -> 6-(alpha-D-glucosaminyl)-1-phosphatidyl-1D-myo-inositol + acetate | cytosol | 3.5.1.89 | PIGL | -
HMR_8381 | 6-(alpha-D-glucosaminyl)-1-phosphatidyl-1D-myo-inositol + palmitoyl-CoA -> CoA + glucosaminyl-acylphosphatidylinositol | cytosol | 2.3.-.- | PIGW | -
HMR_7185 | PI pool + UDP-N-acetylglucosamine -> H+ + N-acetyl-D-glucosaminylphosphatidylinositol + UDP | endoplasmic reticulum | 2.4.1.198 | PIGQ or PIGH or PIGC or HERC3 or PYURF or PIGA or PIGP | -
HMR_7186 | H2O + N-acetyl-D-glucosaminylphosphatidylinositol -> 6-(alpha-D-glucosaminyl)-1-phosphatidyl-1D-myo-inositol + acetate | endoplasmic reticulum | 3.5.1.89 | PIGL | -
HMR_7187 | 6-(alpha-D-glucosaminyl)-1-phosphatidyl-1D-myo-inositol + palmitoyl-CoA -> CoA + glucosaminyl-acylphosphatidylinositol | endoplasmic reticulum | 2.3.-.- | PIGW | -
HMR_8383 | dolichyl-phosphate-D-mannose + glucosaminyl-acylphosphatidylinositol -> dolichyl-phosphate + mgacpail heparan sulfate | endoplasmic reticulum | 2.4.1.- | PIGM or PIGX | -
HMR_8384 | dolichyl-phosphate-D-mannose + mgacpail heparan sulfate -> dolichyl-phosphate + m2gacpail heparan sulfate | endoplasmic reticulum | 2.4.1.- | PIGV | -
HMR_8385 | dolichyl-phosphate-D-mannose + m2gacpail heparan sulfate -> dolichyl-phosphate + m3gacpail heparan sulfate | endoplasmic reticulum | 2.4.1.- | PIGB | -
HMR_8393 | m3gacpail heparan sulfate + PE-LD pool -> 1,2-diacylglycerol-LD-PE pool + em3gacpail heparan sulfate | endoplasmic reticulum | - | PIGF or PIGO or PIGG | -
HMR 8395 | em3gacpail heparan sulfate + PE-LD pool -> 1,2-diacylglycerol-LD-PE pool + emem2gacpail heparan sulfate | endoplasmic reticulum | - | PIGF or PIGG | -
HMR 8399 | emem2gacpail heparan sulfate + PE-LD pool -> 1,2-diacylglycerol-LD-PE pool + gpi heparan sulfate | endoplasmic reticulum | 2.7.-.- | PIGN | -
HMR_8404 | glycophosphatidylinositol-(GPI)-anchored-protein-precursor + gpi heparan sulfate -> gpi_prot heparan sulfate + gpi_sig | endoplasmic reticulum | - | PIGS or PIGU or PIGT or PIGK or GPAA1 | -
HMR_8405 | gpi_prot heparan sulfate + H2O -> dgpi_prot heparan sulfate + H+ + palmitate | endoplasmic reticulum | 3.1.-.- | PGAP1 | -
HMR 8397 | em3gacpail heparan sulfate + PE-LD pool -> 1,2-diacylglycerol-LD-PE pool + em2emgacpail heparan sulfate | endoplasmic reticulum | 2.7.-.- | PIGN | -
HMR_8390 | dolichyl-phosphate-D-mannose + em2emgacpail heparan sulfate -> dolichyl-phosphate + mem2emgacpail heparan sulfate | endoplasmic reticulum | 2.4.1.- | PIGZ | -
HMR_8407 | glycophosphatidylinositol-(GPI)-anchored-protein-precursor + mem2emgacpail heparan sulfate -> gpi_sig + mem2emgacpail_prot heparan sulfate | endoplasmic reticulum | - | PIGS or PIGU or PIGT or PIGK or GPAA1 | -
HMR_8398 | em2emgacpail heparan sulfate + PE-LD pool -> 1,2-diacylglycerol-LD-PE pool + gpi heparan sulfate | endoplasmic reticulum | - | PIGF or PIGG | -
HMR_8402 | em2emgacpail heparan sulfate + glycophosphatidylinositol-(GPI)-anchored-protein-precursor -> em2emgacpail_prot heparan sulfate + gpi_sig | endoplasmic reticulum | - | PIGS or PIGU or PIGT or PIGK or GPAA1 | -
HMR_8403 | em2emgacpail_prot heparan sulfate + H2O -> dem2emgacpail_prot heparan sulfate + H+ + palmitate | endoplasmic reticulum | 3.1.-.- | PGAP1 | -
HMR_8394 | m3gacpail heparan sulfate + PE-LD pool -> 1,2-diacylglycerol-LD-PE pool + m2emgacpail heparan sulfate | endoplasmic reticulum | 2.7.-.- | PIGN | -
HMR_8389 | dolichyl-phosphate-D-mannose + m2emgacpail heparan sulfate -> dolichyl-phosphate + m3emgacpail heparan sulfate | endoplasmic reticulum | 2.4.1.- | PIGZ | -
HMR_8401 | m3emgacpail heparan sulfate + PE-LD pool -> 1,2-diacylglycerol-LD-PE pool + mem2emgacpail heparan sulfate | endoplasmic reticulum | - | PIGF or PIGO or PIGG | -
HMR_8396 | m2emgacpail heparan sulfate + PE-LD pool -> 1,2-diacylglycerol-LD-PE pool + em2emgacpail heparan sulfate | endoplasmic reticulum | - | PIGF or PIGO or PIGG | -
HMR_8406 | glycophosphatidylinositol-(GPI)-anchored-protein-precursor + m3gacpail heparan sulfate -> gpi_sig + m3gacpail_prot heparan sulfate | endoplasmic reticulum | - | PIGS or PIGU or PIGT or PIGK or GPAA1 | -
HMR_8392 | m2gacpail heparan sulfate + PE-LD pool -> 1,2-diacylglycerol-LD-PE pool + memgacpail heparan sulfate | endoplasmic reticulum | 2.7.-.- | PIGN | -
HMR_8388 | dolichyl-phosphate-D-mannose + memgacpail heparan sulfate -> dolichyl-phosphate + m2emgacpail heparan sulfate | endoplasmic reticulum | 2.4.1.- | PIGB | -
HMR_8391 | mgacpail heparan sulfate + PE-LD pool -> 1,2-diacylglycerol-LD-PE pool + emgacpail heparan sulfate | endoplasmic reticulum | 2.7.-.- | PIGN | -
HMR_8387 | dolichyl-phosphate-D-mannose + emgacpail heparan sulfate -> dolichyl-phosphate + memgacpail heparan sulfate | endoplasmic reticulum | 2.4.1.- | PIGV | -

Subsystem: Glycosylphosphatidylinositol (GPI)-anchor biosynthesis